Metabolic pathways - Staphylococcus aureus subsp. aureus ST398 (MRSA) (part 1 of 6)
KEGG pathway sug01100
Organism: Staphylococcus aureus subsp. aureus ST398 (MRSA) (Prokaryotes > Bacteria > Bacilli > Staphylococcus)
Genes are placed on KEGG's reference pathway by orthology. The organism may not use every step.
Class: Pathway map

[Fatty acid biosynthesis, elongation (module M00083, complete in this genome)]
(1) Acetyl-[acyl-carrier protein] + Malonyl-[acyl-carrier protein] <=> Acetoacetyl-[acp]. Acetyl-[acyl-carrier protein] + Malonyl-[acyl-carrier protein] <=> Acetoacetyl-[acp] + CO2 + Acyl-carrier protein (R04355, EC 2.3.1.179). Catalysed by 3-oxoacyl-[acyl-carrier-protein] synthase II: fabF (SAPIG0980).
(2) Acetoacetyl-[acp] <=> (3R)-3-Hydroxybutanoyl-[acyl-carrier protein]. (3R)-3-Hydroxybutanoyl-[acyl-carrier protein] + NADP+ <=> Acetoacetyl-[acp] + NADPH + H+ (R04533, EC 1.1.1.100). Catalysed by 3-oxoacyl-[acyl-carrier protein] reductase: fabG (SAPIG1230), SAPIG1282.
(3) (3R)-3-Hydroxybutanoyl-[acyl-carrier protein] <=> But-2-enoyl-[acyl-carrier protein]. (3R)-3-Hydroxybutanoyl-[acyl-carrier protein] <=> But-2-enoyl-[acyl-carrier protein] + H2O (R04428, EC 4.2.1.59). Catalysed by 3-hydroxyacyl-[acyl-carrier-protein] dehydratase: fabZ (SAPIG2141).
(4) But-2-enoyl-[acyl-carrier protein] <=> Butyryl-[acp]. Butyryl-[acp] + NAD+ <=> But-2-enoyl-[acyl-carrier protein] + NADH + H+ (R04429, EC 1.3.1.9). Catalysed by enoyl-[acyl-carrier protein] reductase I: SAPIG1006. Alternatively: Butyryl-[acp] + NADP+ <=> But-2-enoyl-[acyl-carrier protein] + NADPH + H+ (R04430, EC 1.3.1.10). Catalysed by enoyl-[acyl-carrier protein] reductase I: SAPIG1006.
(5) Butyryl-[acp] + Malonyl-[acyl-carrier protein] <=> 3-Oxohexanoyl-[acp]. Butyryl-[acp] + Malonyl-[acyl-carrier protein] <=> 3-Oxohexanoyl-[acp] + CO2 + Acyl-carrier protein (R04952, EC 2.3.1.179). Catalysed by 3-oxoacyl-[acyl-carrier-protein] synthase II: fabF.
(6) 3-Oxohexanoyl-[acp] <=> (3R)-3-Hydroxyhexanoyl-[acyl-carrier protein]. (3R)-3-Hydroxyhexanoyl-[acyl-carrier protein] + NADP+ <=> 3-Oxohexanoyl-[acp] + NADPH + H+ (R04953, EC 1.1.1.100). Catalysed by 3-oxoacyl-[acyl-carrier protein] reductase: fabG, SAPIG1282.
(7) (3R)-3-Hydroxyhexanoyl-[acyl-carrier protein] <=> trans-Hex-2-enoyl-[acp]. (3R)-3-Hydroxyhexanoyl-[acyl-carrier protein] <=> trans-Hex-2-enoyl-[acp] + H2O (R04954, EC 4.2.1.59). Catalysed by 3-hydroxyacyl-[acyl-carrier-protein] dehydratase: fabZ.
(8) trans-Hex-2-enoyl-[acp] <=> Hexanoyl-[acp]. Hexanoyl-[acp] + NAD+ <=> trans-Hex-2-enoyl-[acp] + NADH + H+ (R04955, EC 1.3.1.9). Catalysed by enoyl-[acyl-carrier protein] reductase I: SAPIG1006. Alternatively: Hexanoyl-[acp] + NADP+ <=> trans-Hex-2-enoyl-[acp] + NADPH + H+ (R04956, EC 1.3.1.10). Catalysed by enoyl-[acyl-carrier protein] reductase I: SAPIG1006.
(9) Hexanoyl-[acp] + Malonyl-[acyl-carrier protein] <=> 3-Oxooctanoyl-[acp]. Hexanoyl-[acp] + Malonyl-[acyl-carrier protein] <=> 3-Oxooctanoyl-[acp] + CO2 + Acyl-carrier protein (R04957, EC 2.3.1.179). Catalysed by 3-oxoacyl-[acyl-carrier-protein] synthase II: fabF.
(10) 3-Oxooctanoyl-[acp] <=> (3R)-3-Hydroxyoctanoyl-[acyl-carrier protein]. (3R)-3-Hydroxyoctanoyl-[acyl-carrier protein] + NADP+ <=> 3-Oxooctanoyl-[acp] + NADPH + H+ (R04536, EC 1.1.1.100). Catalysed by 3-oxoacyl-[acyl-carrier protein] reductase: fabG, SAPIG1282.
(11) (3R)-3-Hydroxyoctanoyl-[acyl-carrier protein] <=> trans-Oct-2-enoyl-[acp]. (3R)-3-Hydroxyoctanoyl-[acyl-carrier protein] <=> trans-Oct-2-enoyl-[acp] + H2O (R04537, EC 4.2.1.59). Catalysed by 3-hydroxyacyl-[acyl-carrier-protein] dehydratase: fabZ.
(12) trans-Oct-2-enoyl-[acp] <=> Octanoyl-[acp]. Octanoyl-[acp] + NAD+ <=> trans-Oct-2-enoyl-[acp] + NADH + H+ (R04958, EC 1.3.1.9). Catalysed by enoyl-[acyl-carrier protein] reductase I: SAPIG1006. Alternatively: Octanoyl-[acp] + NADP+ <=> trans-Oct-2-enoyl-[acp] + NADPH + H+ (R04959, EC 1.3.1.10). Catalysed by enoyl-[acyl-carrier protein] reductase I: SAPIG1006.
(13) Octanoyl-[acp] + Malonyl-[acyl-carrier protein] <=> 3-Oxodecanoyl-[acp]. Octanoyl-[acp] + Malonyl-[acyl-carrier protein] <=> 3-Oxodecanoyl-[acp] + CO2 + Acyl-carrier protein (R04960, EC 2.3.1.179). Catalysed by 3-oxoacyl-[acyl-carrier-protein] synthase II: fabF.
(14) 3-Oxodecanoyl-[acp] <=> (3R)-3-Hydroxydecanoyl-[acyl-carrier protein]. (3R)-3-Hydroxydecanoyl-[acyl-carrier protein] + NADP+ <=> 3-Oxodecanoyl-[acp] + NADPH (R04534, EC 1.1.1.100). Catalysed by 3-oxoacyl-[acyl-carrier protein] reductase: fabG, SAPIG1282.
(15) (3R)-3-Hydroxydecanoyl-[acyl-carrier protein] <=> trans-Dec-2-enoyl-[acp]. (3R)-3-Hydroxydecanoyl-[acyl-carrier protein] <=> trans-Dec-2-enoyl-[acp] + H2O (R04535, EC 4.2.1.59). Catalysed by 3-hydroxyacyl-[acyl-carrier-protein] dehydratase: fabZ.
(16) trans-Dec-2-enoyl-[acp] <=> Decanoyl-[acp]. Decanoyl-[acp] + NAD+ <=> trans-Dec-2-enoyl-[acp] + NADH + H+ (R04961, EC 1.3.1.9). Catalysed by enoyl-[acyl-carrier protein] reductase I: SAPIG1006. Alternatively: Decanoyl-[acp] + NADP+ <=> trans-Dec-2-enoyl-[acp] + NADPH + H+ (R04962, EC 1.3.1.10). Catalysed by enoyl-[acyl-carrier protein] reductase I: SAPIG1006.
(17) Decanoyl-[acp] + Malonyl-[acyl-carrier protein] <=> 3-Oxododecanoyl-[acp]. Decanoyl-[acp] + Malonyl-[acyl-carrier protein] <=> 3-Oxododecanoyl-[acp] + CO2 + Acyl-carrier protein (R04963, EC 2.3.1.179). Catalysed by 3-oxoacyl-[acyl-carrier-protein] synthase II: fabF.
(18) 3-Oxododecanoyl-[acp] <=> (3R)-3-Hydroxydodecanoyl-[acyl-carrier protein]. (3R)-3-Hydroxydodecanoyl-[acyl-carrier protein] + NADP+ <=> 3-Oxododecanoyl-[acp] + NADPH + H+ (R04964, EC 1.1.1.100). Catalysed by 3-oxoacyl-[acyl-carrier protein] reductase: fabG, SAPIG1282.
(19) (3R)-3-Hydroxydodecanoyl-[acyl-carrier protein] <=> trans-Dodec-2-enoyl-[acp]. (3R)-3-Hydroxydodecanoyl-[acyl-carrier protein] <=> trans-Dodec-2-enoyl-[acp] + H2O (R04965, EC 4.2.1.59). Catalysed by 3-hydroxyacyl-[acyl-carrier-protein] dehydratase: fabZ.
(20) trans-Dodec-2-enoyl-[acp] <=> Dodecanoyl-[acyl-carrier protein]. Dodecanoyl-[acyl-carrier protein] + NAD+ <=> trans-Dodec-2-enoyl-[acp] + NADH + H+ (R04724, EC 1.3.1.9). Catalysed by enoyl-[acyl-carrier protein] reductase I: SAPIG1006. Alternatively: Dodecanoyl-[acyl-carrier protein] + NADP+ <=> trans-Dodec-2-enoyl-[acp] + NADPH + H+ (R04725, EC 1.3.1.10). Catalysed by enoyl-[acyl-carrier protein] reductase I: SAPIG1006.
(21) Dodecanoyl-[acyl-carrier protein] + Malonyl-[acyl-carrier protein] <=> 3-Oxotetradecanoyl-[acp]. Dodecanoyl-[acyl-carrier protein] + Malonyl-[acyl-carrier protein] <=> 3-Oxotetradecanoyl-[acp] + CO2 + Acyl-carrier protein (R04726, EC 2.3.1.179). Catalysed by 3-oxoacyl-[acyl-carrier-protein] synthase II: fabF.
(22) 3-Oxotetradecanoyl-[acp] <=> (3R)-3-Hydroxytetradecanoyl-[acyl-carrier protein]. (3R)-3-Hydroxytetradecanoyl-[acyl-carrier protein] + NADP+ <=> 3-Oxotetradecanoyl-[acp] + NADPH + H+ (R04566, EC 1.1.1.100). Catalysed by 3-oxoacyl-[acyl-carrier protein] reductase: fabG, SAPIG1282.
(23) (3R)-3-Hydroxytetradecanoyl-[acyl-carrier protein] <=> trans-Tetradec-2-enoyl-[acp]. (3R)-3-Hydroxytetradecanoyl-[acyl-carrier protein] <=> trans-Tetradec-2-enoyl-[acp] + H2O (R04568, EC 4.2.1.59). Catalysed by 3-hydroxyacyl-[acyl-carrier-protein] dehydratase: fabZ.
(24) trans-Tetradec-2-enoyl-[acp] <=> Tetradecanoyl-[acp]. Tetradecanoyl-[acp] + NAD+ <=> trans-Tetradec-2-enoyl-[acp] + NADH + H+ (R04966, EC 1.3.1.9). Catalysed by enoyl-[acyl-carrier protein] reductase I: SAPIG1006. Alternatively: Tetradecanoyl-[acp] + NADP+ <=> trans-Tetradec-2-enoyl-[acp] + NADPH + H+ (R04967, EC 1.3.1.10). Catalysed by enoyl-[acyl-carrier protein] reductase I: SAPIG1006.
(25) Tetradecanoyl-[acp] + Malonyl-[acyl-carrier protein] <=> 3-Oxohexadecanoyl-[acp]. Tetradecanoyl-[acp] + Malonyl-[acyl-carrier protein] <=> 3-Oxohexadecanoyl-[acp] + CO2 + Acyl-carrier protein (R04968, EC 2.3.1.179). Catalysed by 3-oxoacyl-[acyl-carrier-protein] synthase II: fabF.
(26) 3-Oxohexadecanoyl-[acp] <=> (3R)-3-Hydroxypalmitoyl-[acyl-carrier protein]. (3R)-3-Hydroxypalmitoyl-[acyl-carrier protein] + NADP+ <=> 3-Oxohexadecanoyl-[acp] + NADPH + H+ (R04543, EC 1.1.1.100). Catalysed by 3-oxoacyl-[acyl-carrier protein] reductase: fabG, SAPIG1282.
(27) (3R)-3-Hydroxypalmitoyl-[acyl-carrier protein] <=> trans-Hexadec-2-enoyl-[acp]. (3R)-3-Hydroxypalmitoyl-[acyl-carrier protein] <=> trans-Hexadec-2-enoyl-[acp] + H2O (R04544, EC 4.2.1.59). Catalysed by 3-hydroxyacyl-[acyl-carrier-protein] dehydratase: fabZ.
(28) trans-Hexadec-2-enoyl-[acp] <=> Hexadecanoyl-[acp]. Hexadecanoyl-[acp] + NAD+ <=> trans-Hexadec-2-enoyl-[acp] + NADH + H+ (R04969, EC 1.3.1.9). Catalysed by enoyl-[acyl-carrier protein] reductase I: SAPIG1006. Alternatively: Hexadecanoyl-[acp] + NADP+ <=> trans-Hexadec-2-enoyl-[acp] + NADPH + H+ (R04970, EC 1.3.1.10). Catalysed by enoyl-[acyl-carrier protein] reductase I: SAPIG1006.

[Citrate cycle (TCA cycle, Krebs cycle) (module M00009, complete in this genome)]
(1) Acetyl-CoA + Oxaloacetate <=> Citrate. Citrate + CoA <=> Acetyl-CoA + H2O + Oxaloacetate (R00351, EC 2.3.3.1, 2.3.3.5). Catalysed by citrate synthase: SAPIG1749.
(2) Citrate <=> Isocitrate. Citrate <=> cis-Aconitate + H2O (R01325, EC 4.2.1.3). Catalysed by aconitate hydratase: acnA (SAPIG1352). Then: Isocitrate <=> cis-Aconitate + H2O (R01900, EC 4.2.1.3). Catalysed by aconitate hydratase: acnA. Alternatively: Citrate <=> Isocitrate (R01324, EC 4.2.1.3). Catalysed by aconitate hydratase: acnA.
(3) Isocitrate <=> 2-Oxoglutarate. Isocitrate + NADP+ <=> Oxalosuccinate + NADPH + H+ (R01899, EC 1.1.1.42). Catalysed by isocitrate dehydrogenase: icd (SAPIG1748). Then: Oxalosuccinate <=> 2-Oxoglutarate + CO2 (R00268, EC 1.1.1.42). Catalysed by isocitrate dehydrogenase: icd. Alternatively: Isocitrate + NADP+ <=> 2-Oxoglutarate + CO2 + NADPH + H+ (R00267, EC 1.1.1.42). Catalysed by isocitrate dehydrogenase: icd.
(4) 2-Oxoglutarate + Enzyme N6-(lipoyl)lysine => [Dihydrolipoyllysine-residue succinyltransferase] S-succinyldihydrolipoyllysine. 2-Oxoglutarate + Thiamin diphosphate <=> 3-Carboxy-1-hydroxypropyl-ThPP + CO2 (R00621, EC 1.2.4.2). Catalysed by 2-oxoglutarate dehydrogenase E1 component: sucA (SAPIG1415). Then: 3-Carboxy-1-hydroxypropyl-ThPP + Enzyme N6-(lipoyl)lysine <=> [Dihydrolipoyllysine-residue succinyltransferase] S-succinyldihydrolipoyllysine + Thiamin diphosphate (R03316, EC 1.2.4.2). Catalysed by 2-oxoglutarate dehydrogenase E1 component: sucA. Alternatively: 2-Oxoglutarate + Enzyme N6-(lipoyl)lysine <=> [Dihydrolipoyllysine-residue succinyltransferase] S-succinyldihydrolipoyllysine + CO2 (R01700, EC 1.2.4.2). Catalysed by 2-oxoglutarate dehydrogenase E1 component: sucA.
(5) [Dihydrolipoyllysine-residue succinyltransferase] S-succinyldihydrolipoyllysine => Succinyl-CoA + Enzyme N6-(dihydrolipoyl)lysine. Succinyl-CoA + Enzyme N6-(dihydrolipoyl)lysine <=> CoA + [Dihydrolipoyllysine-residue succinyltransferase] S-succinyldihydrolipoyllysine (R02570, EC 2.3.1.61). Catalysed by 2-oxoglutarate dehydrogenase E2 component (dihydrolipoamide succinyltransferase): sucB (SAPIG1414).
(6) Enzyme N6-(dihydrolipoyl)lysine <=> Enzyme N6-(lipoyl)lysine. Enzyme N6-(dihydrolipoyl)lysine + NAD+ <=> Enzyme N6-(lipoyl)lysine + NADH + H+ (R07618, EC 1.8.1.4). Catalysed by dihydrolipoyl dehydrogenase: lpdA (SAPIG1093), lpdA (SAPIG1584).
* Alternative to steps 4-5: 2-Oxoglutarate <=> Succinyl-CoA. 2 Reduced ferredoxin + Succinyl-CoA + CO2 + 2 H+ <=> 2 Oxidized ferredoxin + 2-Oxoglutarate + CoA (R01197, EC 1.2.7.11, 1.2.7.3). Catalysed by 2-oxoglutarate/2-oxoacid ferredoxin oxidoreductase subunit alpha: SAPIG1291; 2-oxoglutarate/2-oxoacid ferredoxin oxidoreductase subunit beta: SAPIG1292.
(7) Succinyl-CoA <=> Succinate. ATP + Succinate + CoA <=> ADP + Orthophosphate + Succinyl-CoA (R00405, EC 6.2.1.5). Catalysed by succinyl-CoA synthetase alpha subunit: sucD (SAPIG1246); succinyl-CoA synthetase beta subunit: SAPIG1245.
(8) Succinate <=> Fumarate. Quinone + Succinate <=> Hydroquinone + Fumarate (R02164, EC 1.3.5.1). Catalysed by succinate dehydrogenase flavoprotein subunit: SAPIG1144; succinate dehydrogenase iron-sulfur subunit: SAPIG1145; succinate dehydrogenase cytochrome b subunit: SAPIG1143.
(9) Fumarate <=> (S)-Malate. (S)-Malate <=> Fumarate + H2O (R01082, EC 4.2.1.2). Catalysed by fumarate hydratase, class II: fumC (SAPIG1917).
(10) (S)-Malate <=> Oxaloacetate. (S)-Malate + Quinone <=> Oxaloacetate + Hydroquinone (R00361, EC 1.1.5.4). Catalysed by malate dehydrogenase (quinone): mqo (SAPIG2418), mqo (SAPIG2655).

[Tetrahydrofolate biosynthesis, GTP => THF (module M00126, complete in this genome)]
(1) GTP <=> Formamidopyrimidine nucleoside triphosphate. GTP + H2O <=> Formamidopyrimidine nucleoside triphosphate (R00428, EC 3.5.4.16). Catalysed by GTP cyclohydrolase IB: SAPIG0641.
(2) Formamidopyrimidine nucleoside triphosphate <=> 2,5-Diaminopyrimidine nucleoside triphosphate. Formamidopyrimidine nucleoside triphosphate + H2O <=> 2,5-Diaminopyrimidine nucleoside triphosphate + Formate (R05046, EC 3.5.4.16). Catalysed by GTP cyclohydrolase IB: SAPIG0641.
(3) 2,5-Diaminopyrimidine nucleoside triphosphate <=> 2,5-Diamino-6-(5'-triphosphoryl-3',4'-trihydroxy-2'-oxopentyl)-amino-4-oxopyrimidine (R05048, EC 3.5.4.16). Catalysed by GTP cyclohydrolase IB: SAPIG0641.
(4) 2,5-Diamino-6-(5'-triphosphoryl-3',4'-trihydroxy-2'-oxopentyl)-amino-4-oxopyrimidine <=> 7,8-Dihydroneopterin 3'-triphosphate. 7,8-Dihydroneopterin 3'-triphosphate + H2O <=> 2,5-Diamino-6-(5'-triphosphoryl-3',4'-trihydroxy-2'-oxopentyl)-amino-4-oxopyrimidine (R04639, EC 3.5.4.16). Catalysed by GTP cyclohydrolase IB: SAPIG0641.
(5) 7,8-Dihydroneopterin 3'-triphosphate <=> Dihydroneopterin phosphate. Reaction R04638. No gene is listed for this step.
(6) Dihydroneopterin phosphate <=> 7,8-Dihydroneopterin. Reaction R04621. No gene is listed for this step.
* Alternative to steps 5-6: 7,8-Dihydroneopterin 3'-triphosphate <=> 7,8-Dihydroneopterin. 7,8-Dihydroneopterin 3'-triphosphate + 3 H2O <=> 7,8-Dihydroneopterin + 3 Orthophosphate (R04620, EC 3.1.3.1). Catalysed by alkaline phosphatase: SAPIG2676.
(7) 7,8-Dihydroneopterin <=> 6-(Hydroxymethyl)-7,8-dihydropterin. 7,8-Dihydroneopterin <=> Glycolaldehyde + 6-(Hydroxymethyl)-7,8-dihydropterin (R03504, EC 4.1.2.25). Catalysed by 7,8-dihydroneopterin aldolase/epimerase/oxygenase: folB (SAPIG0581).
(8) 6-(Hydroxymethyl)-7,8-dihydropterin <=> 6-Hydroxymethyl-7,8-dihydropterin diphosphate. ATP + 6-(Hydroxymethyl)-7,8-dihydropterin <=> AMP + 6-Hydroxymethyl-7,8-dihydropterin diphosphate (R03503, EC 2.7.6.3). Catalysed by 2-amino-4-hydroxy-6-hydroxymethyldihydropteridine diphosphokinase: folK (SAPIG0582).
(9) From the product of step 7: 6-(Hydroxymethyl)-7,8-dihydropterin <=> Dihydropteroate. 6-(Hydroxymethyl)-7,8-dihydropterin + 4-Aminobenzoate <=> Dihydropteroate + H2O (R03066, EC 2.5.1.15). Catalysed by dihydropteroate synthase: folP (SAPIG0580).
(10) From the product of step 8: 6-Hydroxymethyl-7,8-dihydropterin diphosphate <=> Dihydropteroate. 6-Hydroxymethyl-7,8-dihydropterin diphosphate + 4-Aminobenzoate <=> Diphosphate + Dihydropteroate (R03067, EC 2.5.1.15). Catalysed by dihydropteroate synthase: folP.
(11) Dihydropteroate <=> Dihydrofolate. ATP + Dihydropteroate + L-Glutamate <=> ADP + Orthophosphate + Dihydrofolate (R02237, EC 6.3.2.12, 6.3.2.17). Catalysed by dihydrofolate synthase / folylpolyglutamate synthase: SAPIG1717.
(12) Dihydrofolate <=> Tetrahydrofolate. Tetrahydrofolate + NAD+ <=> Dihydrofolate + NADH + H+ (R00936, EC 1.5.1.3). Catalysed by dihydrofolate reductase: folA (SAPIG1427). Alternatively: Tetrahydrofolate + NADP+ <=> Dihydrofolate + NADPH + H+ (R00939, EC 1.5.1.3). Catalysed by dihydrofolate reductase: folA.

[Pentose phosphate pathway (Pentose phosphate cycle) (module M00004, complete in this genome)]
(1) beta-D-Glucose 6-phosphate <=> D-Glucono-1,5-lactone 6-phosphate. beta-D-Glucose 6-phosphate + NADP+ <=> D-Glucono-1,5-lactone 6-phosphate + NADPH + H+ (R02736, EC 1.1.1.363, 1.1.1.49). Catalysed by glucose-6-phosphate 1-dehydrogenase: zwf (SAPIG1571). Alternatively: beta-D-Glucose 6-phosphate + NAD+ <=> D-Glucono-1,5-lactone 6-phosphate + NADH + H+ (R10907, EC 1.1.1.363). Catalysed by glucose-6-phosphate 1-dehydrogenase: zwf.
(2) D-Glucono-1,5-lactone 6-phosphate <=> 6-Phospho-D-gluconate. D-Glucono-1,5-lactone 6-phosphate + H2O <=> 6-Phospho-D-gluconate (R02035, EC 3.1.1.31). Catalysed by 6-phosphogluconolactonase: SAPIG2016.
(3) 6-Phospho-D-gluconate <=> D-Ribulose 5-phosphate. 6-Phospho-D-gluconate + NADP+ <=> D-Ribulose 5-phosphate + CO2 + NADPH + H+ (R01528, EC 1.1.1.44). Catalysed by 6-phosphogluconate dehydrogenase: gnd (SAPIG1576). Alternatively: 6-Phospho-D-gluconate + NAD+ <=> D-Ribulose 5-phosphate + CO2 + NADH + H+ (R10221, EC 1.1.1.343). Catalysed by 6-phosphogluconate dehydrogenase: gnd.
(4) D-Ribulose 5-phosphate <=> D-Xylulose 5-phosphate (R01529, EC 5.1.3.1). Catalysed by ribulose-phosphate 3-epimerase: rpe (SAPIG1221).
(5) From the product of step 3: D-Ribulose 5-phosphate <=> D-Ribose 5-phosphate. D-Ribose 5-phosphate <=> D-Ribulose 5-phosphate (R01056, EC 5.3.1.6). Catalysed by ribose 5-phosphate isomerase A: rpiA (SAPIG2388).
(6) D-Ribose 5-phosphate + D-Xylulose 5-phosphate <=> Sedoheptulose 7-phosphate + D-Glyceraldehyde 3-phosphate. Sedoheptulose 7-phosphate + D-Glyceraldehyde 3-phosphate <=> D-Ribose 5-phosphate + D-Xylulose 5-phosphate (R01641, EC 2.2.1.1). Catalysed by transketolase: tkt (SAPIG1344).
(7) Sedoheptulose 7-phosphate + D-Glyceraldehyde 3-phosphate <=> D-Erythrose 4-phosphate + D-Fructose 6-phosphate (R08575, EC 2.2.1.2). Catalysed by transaldolase: SAPIG1832.
(8) D-Erythrose 4-phosphate + D-Xylulose 5-phosphate <=> D-Fructose 6-phosphate + D-Glyceraldehyde 3-phosphate. D-Fructose 6-phosphate + D-Glyceraldehyde 3-phosphate <=> D-Erythrose 4-phosphate + D-Xylulose 5-phosphate (R01067, EC 2.2.1.1). Catalysed by transketolase: tkt.
(9) D-Fructose 6-phosphate <=> alpha-D-Glucose 6-phosphate. alpha-D-Glucose 6-phosphate <=> D-Fructose 6-phosphate (R13199, EC 5.3.1.9). Catalysed by glucose-6-phosphate isomerase: pgi (SAPIG0945).
(10) alpha-D-Glucose 6-phosphate <=> beta-D-Glucose 6-phosphate (R02739, EC 5.3.1.9). Catalysed by glucose-6-phosphate isomerase: pgi.

[Valine/isoleucine biosynthesis, pyruvate => valine / 2-oxobutanoate => isoleucine (module M00019, complete in this genome)]
(1) Pyruvate <=> (S)-2-Acetolactate. (S)-2-Acetolactate + CO2 <=> 2 Pyruvate (R00226, EC 2.2.1.6). Catalysed by acetolactate synthase I/II/III large subunit: ilvB (SAPIG2093), alsS (SAPIG2268); acetolactate synthase I/III small subunit: SAPIG2094.
(2) (S)-2-Acetolactate <=> 3-Hydroxy-3-methyl-2-oxobutanoic acid (R05071, EC 1.1.1.86). Catalysed by ketol-acid reductoisomerase: ilvC (SAPIG2095).
(3) 3-Hydroxy-3-methyl-2-oxobutanoic acid => (R)-2,3-Dihydroxy-3-methylbutanoate. (R)-2,3-Dihydroxy-3-methylbutanoate + NADP+ <=> 3-Hydroxy-3-methyl-2-oxobutanoic acid + NADPH + H+ (R04440, EC 1.1.1.86). Catalysed by ketol-acid reductoisomerase: ilvC.
* Alternative to steps 2-3: (S)-2-Acetolactate => (R)-2,3-Dihydroxy-3-methylbutanoate. (R)-2,3-Dihydroxy-3-methylbutanoate + NADP+ <=> (S)-2-Acetolactate + NADPH + H+ (R04439, EC 1.1.1.86). Catalysed by ketol-acid reductoisomerase: ilvC.
(4) (R)-2,3-Dihydroxy-3-methylbutanoate <=> 3-Methyl-2-oxobutanoic acid. (R)-2,3-Dihydroxy-3-methylbutanoate <=> 3-Methyl-2-oxobutanoic acid + H2O (R04441, EC 4.2.1.9). Catalysed by dihydroxy-acid dehydratase: ilvD (SAPIG2092).
(5) 3-Methyl-2-oxobutanoic acid <=> L-Valine. L-Valine + 2-Oxoglutarate <=> 3-Methyl-2-oxobutanoic acid + L-Glutamate (R01214, EC 2.6.1.42). Catalysed by branched-chain amino acid aminotransferase: ilvE (SAPIG0629).
(6) New starting compound: 2-Oxobutanoate <=> (S)-2-Aceto-2-hydroxybutanoate. Pyruvate + 2-Oxobutanoate <=> (S)-2-Aceto-2-hydroxybutanoate + CO2 (R08648, EC 2.2.1.6). Catalysed by acetolactate synthase I/II/III large subunit: ilvB, alsS; acetolactate synthase I/III small subunit: SAPIG2094.
(7) (S)-2-Aceto-2-hydroxybutanoate <=> (R)-3-Hydroxy-3-methyl-2-oxopentanoate (R05069, EC 1.1.1.86). Catalysed by ketol-acid reductoisomerase: ilvC.
(8) (R)-3-Hydroxy-3-methyl-2-oxopentanoate => (R)-2,3-Dihydroxy-3-methylpentanoate. (R)-2,3-Dihydroxy-3-methylpentanoate + NADP+ <=> (R)-3-Hydroxy-3-methyl-2-oxopentanoate + NADPH + H+ (R05068, EC 1.1.1.86). Catalysed by ketol-acid reductoisomerase: ilvC.
(9) (R)-2,3-Dihydroxy-3-methylpentanoate <=> (S)-3-Methyl-2-oxopentanoic acid. (R)-2,3-Dihydroxy-3-methylpentanoate <=> (S)-3-Methyl-2-oxopentanoic acid + H2O (R05070, EC 4.2.1.9). Catalysed by dihydroxy-acid dehydratase: ilvD.
(10) (S)-3-Methyl-2-oxopentanoic acid <=> L-Isoleucine. L-Isoleucine + 2-Oxoglutarate <=> (S)-3-Methyl-2-oxopentanoic acid + L-Glutamate (R02199, EC 2.6.1.42). Catalysed by branched-chain amino acid aminotransferase: ilvE.

[De novo purine biosynthesis, PRPP + glutamine => IMP (module M00048, complete in this genome)]
(1) 5-Phospho-alpha-D-ribose 1-diphosphate + L-Glutamine <=> 5-Phosphoribosylamine. 5-Phosphoribosylamine + Diphosphate + L-Glutamate <=> L-Glutamine + 5-Phospho-alpha-D-ribose 1-diphosphate + H2O (R01072, EC 2.4.2.14). Catalysed by amidophosphoribosyltransferase: purF (SAPIG1068).
(2) 5-Phosphoribosylamine <=> 5'-Phosphoribosylglycinamide. ATP + 5-Phosphoribosylamine + Glycine <=> ADP + Orthophosphate + 5'-Phosphoribosylglycinamide (R04144, EC 6.3.4.13). Catalysed by phosphoribosylamine---glycine ligase: purD (SAPIG1072).
(3) 5'-Phosphoribosylglycinamide <=> 5'-Phosphoribosyl-N-formylglycinamide. 10-Formyltetrahydrofolate + 5'-Phosphoribosylglycinamide <=> Tetrahydrofolate + 5'-Phosphoribosyl-N-formylglycinamide (R04325, EC 2.1.2.2). Catalysed by phosphoribosylglycinamide formyltransferase 1: purN (SAPIG1070).
(4) 5'-Phosphoribosyl-N-formylglycinamide <=> 2-(Formamido)-N1-(5'-phosphoribosyl)acetamidine. ATP + 5'-Phosphoribosyl-N-formylglycinamide + L-Glutamine + H2O <=> ADP + Orthophosphate + 2-(Formamido)-N1-(5'-phosphoribosyl)acetamidine + L-Glutamate (R04463, EC 6.3.5.3). Catalysed by phosphoribosylformylglycinamidine synthase subunit PurS: purS (SAPIG1065); phosphoribosylformylglycinamidine synthase subunit PurQ / glutaminase: purQ (SAPIG1066); phosphoribosylformylglycinamidine synthase subunit PurL: purL (SAPIG1067).
(5) 2-(Formamido)-N1-(5'-phosphoribosyl)acetamidine <=> Aminoimidazole ribotide. ATP + 2-(Formamido)-N1-(5'-phosphoribosyl)acetamidine <=> ADP + Orthophosphate + Aminoimidazole ribotide (R04208, EC 6.3.3.1). Catalysed by phosphoribosylformylglycinamidine cyclo-ligase: purM (SAPIG1069).
(6) Aminoimidazole ribotide <=> 5-Carboxyamino-1-(5-phospho-D-ribosyl)imidazole. ATP + Aminoimidazole ribotide + HCO3- <=> ADP + Orthophosphate + 5-Carboxyamino-1-(5-phospho-D-ribosyl)imidazole (R07404, EC 6.3.4.18). Catalysed by 5-(carboxyamino)imidazole ribonucleotide synthase: purK (SAPIG1063).
(7) 5-Carboxyamino-1-(5-phospho-D-ribosyl)imidazole <=> 1-(5-Phospho-D-ribosyl)-5-amino-4-imidazolecarboxylate (R07405, EC 5.4.99.18). Catalysed by 5-(carboxyamino)imidazole ribonucleotide mutase: purE (SAPIG1062).
(8) 1-(5-Phospho-D-ribosyl)-5-amino-4-imidazolecarboxylate <=> 1-(5'-Phosphoribosyl)-5-amino-4-(N-succinocarboxamide)-imidazole. ATP + 1-(5-Phospho-D-ribosyl)-5-amino-4-imidazolecarboxylate + L-Aspartate <=> ADP + Orthophosphate + 1-(5'-Phosphoribosyl)-5-amino-4-(N-succinocarboxamide)-imidazole (R04591, EC 6.3.2.6). Catalysed by phosphoribosylaminoimidazole-succinocarboxamide synthase: purC (SAPIG1064).
(9) 1-(5'-Phosphoribosyl)-5-amino-4-(N-succinocarboxamide)-imidazole <=> 1-(5'-Phosphoribosyl)-5-amino-4-imidazolecarboxamide. 1-(5'-Phosphoribosyl)-5-amino-4-(N-succinocarboxamide)-imidazole <=> Fumarate + 1-(5'-Phosphoribosyl)-5-amino-4-imidazolecarboxamide (R04559, EC 4.3.2.2). Catalysed by adenylosuccinate lyase: purB (SAPIG2002).
(10) 1-(5'-Phosphoribosyl)-5-amino-4-imidazolecarboxamide <=> 1-(5'-Phosphoribosyl)-5-formamido-4-imidazolecarboxamide. 10-Formyltetrahydrofolate + 1-(5'-Phosphoribosyl)-5-amino-4-imidazolecarboxamide <=> Tetrahydrofolate + 1-(5'-Phosphoribosyl)-5-formamido-4-imidazolecarboxamide (R04560, EC 2.1.2.3). Catalysed by phosphoribosylaminoimidazolecarboxamide formyltransferase / IMP cyclohydrolase: purH (SAPIG1071).
(11) 1-(5'-Phosphoribosyl)-5-formamido-4-imidazolecarboxamide <=> IMP. IMP + H2O <=> 1-(5'-Phosphoribosyl)-5-formamido-4-imidazolecarboxamide (R01127, EC 3.5.4.10). Catalysed by phosphoribosylaminoimidazolecarboxamide formyltransferase / IMP cyclohydrolase: purH.

[Glycolysis (Embden-Meyerhof pathway), glucose => pyruvate (module M00001, complete in this genome)]
(1) alpha-D-Glucose <=> alpha-D-Glucose 6-phosphate. ATP + alpha-D-Glucose <=> ADP + alpha-D-Glucose 6-phosphate (R01786, EC 2.7.1.2). Catalysed by glucokinase: SAPIG1612.
(2) alpha-D-Glucose 6-phosphate <=> D-Fructose 6-phosphate. Reaction R13199 (pgi), as in step 9 of module M00004.
(3) D-Fructose 6-phosphate <=> D-Fructose 1,6-bisphosphate. ATP + D-Fructose 6-phosphate <=> ADP + D-Fructose 1,6-bisphosphate (R00756, EC 2.7.1.11). Catalysed by 6-phosphofructokinase 1: pfkA (SAPIG1752).
(4) D-Fructose 1,6-bisphosphate <=> Glycerone phosphate + D-Glyceraldehyde 3-phosphate (R01068, EC 4.1.2.13). Catalysed by fructose-bisphosphate aldolase, class I: SAPIG2654; fructose-bisphosphate aldolase, class II: fba (SAPIG2167).
(5) Glycerone phosphate <=> D-Glyceraldehyde 3-phosphate. D-Glyceraldehyde 3-phosphate <=> Glycerone phosphate (R01015, EC 5.3.1.1). Catalysed by triosephosphate isomerase (TIM): tpiA (SAPIG0853).
(6) D-Glyceraldehyde 3-phosphate <=> 3-Phospho-D-glyceroyl phosphate. D-Glyceraldehyde 3-phosphate + Orthophosphate + NAD+ <=> 3-Phospho-D-glyceroyl phosphate + NADH + H+ (R01061, EC 1.2.1.12, 1.2.1.59). Catalysed by glyceraldehyde 3-phosphate dehydrogenase (phosphorylating): gap (SAPIG0851); glyceraldehyde-3-phosphate dehydrogenase (NAD(P)+) (phosphorylating): gap (SAPIG1741). Alternatively: D-Glyceraldehyde 3-phosphate + Orthophosphate + NADP+ <=> 3-Phospho-D-glyceroyl phosphate + NADPH + H+ (R01063, EC 1.2.1.59). Catalysed by glyceraldehyde-3-phosphate dehydrogenase (NAD(P)+) (phosphorylating): gap.
(7) 3-Phospho-D-glyceroyl phosphate <=> 3-Phospho-D-glycerate. ATP + 3-Phospho-D-glycerate <=> ADP + 3-Phospho-D-glyceroyl phosphate (R01512, EC 2.7.2.3). Catalysed by phosphoglycerate kinase: pgk (SAPIG0852).
(8) 3-Phospho-D-glycerate <=> 2-Phospho-D-glycerate. 2-Phospho-D-glycerate <=> 3-Phospho-D-glycerate (R01518, EC 5.4.2.11, 5.4.2.12). Catalysed by 2,3-bisphosphoglycerate-dependent phosphoglycerate mutase: SAPIG0453, SAPIG2467; 2,3-bisphosphoglycerate-independent phosphoglycerate mutase: gpmI (SAPIG0854).
(9) 2-Phospho-D-glycerate <=> Phosphoenolpyruvate. 2-Phospho-D-glycerate <=> Phosphoenolpyruvate + H2O (R00658, EC 4.2.1.11). Catalysed by enolase 1/2/3: eno (SAPIG0855).
(10) Phosphoenolpyruvate <=> Pyruvate. ATP + Pyruvate <=> ADP + Phosphoenolpyruvate (R00200, EC 2.7.1.40). Catalysed by pyruvate kinase: pyk (SAPIG1751).

[Methionine biosynthesis, aspartate => homoserine => methionine (module M00017, complete in this genome)]
(1) L-Aspartate <=> 4-Phospho-L-aspartate. ATP + L-Aspartate <=> ADP + 4-Phospho-L-aspartate (R00480, EC 2.7.2.4). Catalysed by aspartate kinase: SAPIG1329, SAPIG1394.
(2) 4-Phospho-L-aspartate <=> L-Aspartate 4-semialdehyde. L-Aspartate 4-semialdehyde + Orthophosphate + NADP+ <=> 4-Phospho-L-aspartate + NADPH + H+ (R02291, EC 1.2.1.11). Catalysed by aspartate-semialdehyde dehydrogenase: asd (SAPIG1395).
(3) L-Aspartate 4-semialdehyde <=> L-Homoserine. L-Homoserine + NAD+ <=> L-Aspartate 4-semialdehyde + NADH + H+ (R01773, EC 1.1.1.3). Catalysed by homoserine dehydrogenase: SAPIG1330. Alternatively: L-Homoserine + NADP+ <=> L-Aspartate 4-semialdehyde + NADPH + H+ (R01775, EC 1.1.1.3). Catalysed by homoserine dehydrogenase: SAPIG1330.
(4) L-Homoserine <=> O-Succinyl-L-homoserine. Succinyl-CoA + L-Homoserine <=> CoA + O-Succinyl-L-homoserine (R01777, EC 2.3.1.46). Catalysed by homoserine O-acetyltransferase/O-succinyltransferase: SAPIG0012.
(5) O-Succinyl-L-homoserine <=> L-Cystathionine. O-Succinyl-L-homoserine + L-Cysteine <=> L-Cystathionine + Succinate (R03260, EC 2.5.1.48). Catalysed by cystathionine gamma-synthase: SAPIG0439.
(6) From the product of step 3: L-Homoserine <=> O-Phospho-L-homoserine. ATP + L-Homoserine <=> ADP + O-Phospho-L-homoserine (R01771, EC 2.7.1.39). Catalysed by homoserine kinase: thrB (SAPIG1332).
(7) O-Phospho-L-homoserine <=> L-Cystathionine. Reaction R13363. No gene is listed for this step.
(8) L-Cystathionine <=> L-Homocysteine. L-Cystathionine + H2O <=> L-Homocysteine + Ammonia + Pyruvate (R01286, EC 4.4.1.13). Catalysed by cysteine-S-conjugate beta-lyase: SAPIG0438.
(9) L-Homocysteine <=> L-Methionine. 5-Methyltetrahydrofolate + L-Homocysteine <=> Tetrahydrofolate + L-Methionine (R00946, EC 2.1.1.13). Catalysed by methionine synthase / methylenetetrahydrofolate reductase (NADH): SAPIG0437. Alternatively: 5-Methyltetrahydropteroyltri-L-glutamate + L-Homocysteine <=> Tetrahydropteroyltri-L-glutamate + L-Methionine (R04405, EC 2.1.1.14). Catalysed by 5-methyltetrahydropteroyltriglutamate--homocysteine methyltransferase: metE (SAPIG0436).

[Riboflavin biosynthesis, plants and bacteria, GTP => riboflavin/FMN/FAD (module M00125, complete in this genome)]
(1) GTP <=> 2,5-Diamino-6-(5-phospho-D-ribosylamino)pyrimidin-4(3H)-one. GTP + 4 H2O <=> Formate + 2,5-Diamino-6-(5-phospho-D-ribosylamino)pyrimidin-4(3H)-one + 2 Orthophosphate (R00425, EC 3.5.4.25). Catalysed by 3,4-dihydroxy 2-butanone 4-phosphate synthase / GTP cyclohydrolase II: SAPIG1820.
(2) 2,5-Diamino-6-(5-phospho-D-ribosylamino)pyrimidin-4(3H)-one <=> 5-Amino-6-(5'-phosphoribosylamino)uracil. 2,5-Diamino-6-(5-phospho-D-ribosylamino)pyrimidin-4(3H)-one + H2O <=> 5-Amino-6-(5'-phosphoribosylamino)uracil + Ammonia (R03459, EC 3.5.4.26). Catalysed by diaminohydroxyphosphoribosylaminopyrimidine deaminase / 5-amino-6-(5-phosphoribosylamino)uracil reductase: ribD (SAPIG1822).
(3) 5-Amino-6-(5'-phosphoribosylamino)uracil <=> 5-Amino-6-(5'-phospho-D-ribitylamino)uracil. 5-Amino-6-(5'-phospho-D-ribitylamino)uracil + NADP+ <=> 5-Amino-6-(5'-phosphoribosylamino)uracil + NADPH + H+ (R03458, EC 1.1.1.193). Catalysed by diaminohydroxyphosphoribosylaminopyrimidine deaminase / 5-amino-6-(5-phosphoribosylamino)uracil reductase: ribD.
(4) 5-Amino-6-(5'-phospho-D-ribitylamino)uracil <=> 5-Amino-6-(1-D-ribitylamino)uracil. 5-Amino-6-(5'-phospho-D-ribitylamino)uracil + H2O <=> 5-Amino-6-(1-D-ribitylamino)uracil + Orthophosphate (R07280, EC 3.1.3.104). Catalysed by 5-amino-6-(5-phospho-D-ribitylamino)uracil phosphatase: SAPIG0971.
(5) New starting compound: D-Ribulose 5-phosphate <=> L-3,4-Dihydroxybutan-2-one 4-phosphate. D-Ribulose 5-phosphate <=> L-3,4-Dihydroxybutan-2-one 4-phosphate + Formate (R07281, EC 4.1.99.12). Catalysed by 3,4-dihydroxy 2-butanone 4-phosphate synthase / GTP cyclohydrolase II: SAPIG1820.
(6) 5-Amino-6-(1-D-ribitylamino)uracil + L-3,4-Dihydroxybutan-2-one 4-phosphate <=> 6,7-Dimethyl-8-(D-ribityl)lumazine. 5-Amino-6-(1-D-ribitylamino)uracil + L-3,4-Dihydroxybutan-2-one 4-phosphate <=> 6,7-Dimethyl-8-(D-ribityl)lumazine + 2 H2O + Orthophosphate (R04457, EC 2.5.1.78). Catalysed by 6,7-dimethyl-8-ribityllumazine synthase: ribH (SAPIG1819).
